SRR9220541.asm1 (Gibbons-Lab/2021_microbiome_course_data): Purine metabolism (De novo)
Organism: an organism or community that the file does not name
3 reactions and 4 genes.
The model file names no subsystems; reactions are grouped by the subsystem or pathway that their identifiers have in BiGG, VMH, KEGG or MetaCyc, so a group may be only a fragment of its pathway.

1. Phosphoribosylamine---glycine ligase, EC 6.3.4.13
   ATP + Glycine + 5-Phospho-beta-D-ribosylamine <=> ADP + N1-(5-Phospho-D-ribosyl)glycinamide + H+ + Phosphate  (cytosol)
   Genes: k141_210_27

2. Phosphoribosylformylglycinamidine cyclo-ligase, EC 6.3.3.1
   ATP + 2-(Formamido)-N1-(5-phospho-D-ribosyl)acetamidine => ADP + 5-amino-1-(5-phospho-D-ribosyl)imidazole + Phosphate + H+  (cytosol)
   Genes: k141_167_42

3. Phosphoribosylaminoimidazole carboxylase  ATP dependent
   5-amino-1-(5-phospho-D-ribosyl)imidazole + ATP + CO2 + H2O => 5-amino-1-(5-phospho-D-ribosyl)imidazole-4-carboxylate + ADP + 2 H+ + Phosphate  (cytosol)
   Genes: k141_177_10 and k141_177_11

Genes: k141_177_10, k141_177_11, k141_210_27, k141_167_42